Histidine Metabolism in Saccharomyces cerevisiae S288C
Subsystem of yeast_model (ImNotaGit/MTA), a genome-scale metabolic model of Saccharomyces cerevisiae S288C. It holds 14 reactions and 16 genes.

1. ALLTNr
   Allantoin + H2O <-> Allantoate + H  (cytosol)
   Genes: DAL1

2. Allantoate amidinohydrolase  reversible (ALLTAHr), EC 3.5.3.4
   Allantoate + H2O <-> Ureidoglycolate + Urea  (cytosol)
   Genes: DAL2

3. UGLYCHr
   H2O + 2 H + Ureidoglycolate <-> CO2 + Glyoxylate + 2 Ammonium  (cytosol)
   Genes: DAL3

4. Phosphoribosylpyrophosphate synthetase (PRPPS), EC 2.7.6.1
   ATP + alpha-D-Ribose-5-phosphate <-> AMP + H + 5-Phospho-alpha-D-ribose-1-diphosphate  (cytosol)
   Genes: PRS2 or PRS5 or PRS4 or PRS3 or PRS1

5. ATP phosphoribosyltransferase (ATPPRT), EC 2.4.2.17
   ATP + 5-Phospho-alpha-D-ribose-1-diphosphate -> Diphosphate + 1-5-Phosphoribosyl-ATP  (cytosol)
   Genes: HIS1

6. Phosphoribosyl-ATP pyrophosphatase (PRATPP), EC 3.6.1.31
   H2O + 1-5-Phosphoribosyl-ATP -> H + Diphosphate + 1-5-Phosphoribosyl-AMP  (cytosol)
   Genes: HIS4

7. Phosphoribosyl-AMP cyclohydrolase (PRAMPC), EC 3.5.4.19
   H2O + 1-5-Phosphoribosyl-AMP -> 1-5-Phosphoribosyl-5-5-phosphoribosylamino-methylideneaminoimidazole-4-carboxamide  (cytosol)
   Genes: HIS4

8. PRMICIi
   1-5-Phosphoribosyl-5-5-phosphoribosylamino-methylideneaminoimidazole-4-carboxamide -> 5-5-phospho-1-deoxyribulos-1-ylamino-methylideneamino-1-5-phosphoribosyl-imidazole-4-carboxamide  (cytosol)
   Genes: HIS6

9. Imidazole-glycerol-3-phosphate synthase (IG3PS), EC 2.4.2.-, 4.1.3.-, 4.3.2.
   L-Glutamine + 5-5-phospho-1-deoxyribulos-1-ylamino-methylideneamino-1-5-phosphoribosyl-imidazole-4-carboxamide -> 5-Amino-1-5-Phospho-D-ribosyl-imidazole-4-carboxamide + D-erythro-1-Imidazol-4-yl-glycerol-3-phosphate + L-Glutamate + H  (cytosol)
   Genes: HIS7

10. Imidazoleglycerol-phosphate dehydratase (IGPDH), EC 4.2.1.19
   D-erythro-1-Imidazol-4-yl-glycerol-3-phosphate -> H2O + 3-Imidazol-4-yl-2-oxopropyl-phosphate  (cytosol)
   Genes: HIS3

11. Histidinol-phosphate transaminase (HSTPT), EC 2.6.1.9
   L-Glutamate + 3-Imidazol-4-yl-2-oxopropyl-phosphate -> 2-Oxoglutarate + L-Histidinol-phosphate  (cytosol)
   Genes: HIS5

12. Histidinol-phosphatase (HISTP), EC 3.1.3.15
   H2O + L-Histidinol-phosphate -> L-Histidinol + Phosphate  (cytosol)
   Genes: HIS2

13. Histidinol dehydrogenase (HISTD), EC 1.1.1.23
   H2O + L-Histidinol + 2 Nicotinamide-adenine-dinucleotide -> 3 H + L-Histidine + 2 Nicotinamide-adenine-dinucleotide--reduced  (cytosol)
   Genes: HIS4

14. HnRNP arginine N methyltransferase (ARMT), EC 2.1.1.-
   S-Adenosyl-L-methionine + L-Histidine -> N-pai-Methyl-L-histidine + S-Adenosyl-L-homocysteine + H  (cytosol)
   Genes: HMT1